Glycerolipid metabolism in Escherichia coli (strain UM146)
Subsystem of Path2Models BMID000000142482, a genome-scale metabolic model of Escherichia coli (strain UM146). It holds 12 reactions and 32 genes.
The model assigns no subsystems; reactions are grouped by the KEGG pathway of their KEGG reaction, so a group may be only a fragment of its pathway. Arrows are two-way because the pipeline did not curate directions.

1. ATP:(R)-glycerate 3-phosphotransferase, EC 2.7.1.31
   H(+) + 3-phospho-D-glycerate + ADP ⇌ D-glycerate + ATP  (intracellular)
   Genes: UM146_00730 or UM146_14790 or MetaCyc_GI9Z_149_MONOMER or MetaCyc_GI9Z_2947_MONOMER or MetaCyc_GI9Z_4465_MONOMER

2. ATP:glycerone phosphotransferase, EC 2.7.1.29
   H(+) + ADP + glycerone phosphate ⇌ ATP + glycerone  (intracellular)
   Genes: UM146_11060 or UM146_11065 or UM146_22320 or UM146_22325 or MetaCyc_GI9Z_2193_MONOMER or MetaCyc_GI9Z_2194_MONOMER or MetaCyc_GI9Z_2195_MONOMER or MetaCyc_GI9Z_4458_MONOMER or MetaCyc_GI9Z_4459_MONOMER

3. glycerol:NAD+ 2-oxidoreductase, EC 1.1.1.1, 1.1.1.14, 1.1.1.287, 1.1.1.6, 1.1.99.22
   H(+) + NADH(2-) + glycerone ⇌ NAD(+) + alditol  (intracellular)
   Genes: UM146_19985 or UM146_22330 or MetaCyc_GI9Z_3988_MONOMER or MetaCyc_GI9Z_4460_MONOMER

4. ATP:glycerol 3-phosphotransferase, EC 2.7.1.30
   H(+) + sn-glycerol 3-phosphate(2-) + ADP ⇌ ATP + alditol  (intracellular)
   Genes: UM146_19860 or MetaCyc_GI9Z_3965_MONOMER

5. glycerol:NADP+ 2-oxidoreductase (glycerone-forming), EC 1.1.1.-, 1.1.1.156
   H(+) + glycerone + NADPH ⇌ NADP(+) + alditol  (intracellular)
   Genes: UM146_19985 or UM146_22330

6. sn-glycerol-3-phosphate phosphohydrolase, EC 3.1.3.21
   H2O + sn-glycerol 3-phosphate(2-) ⇌ alditol + phosphate  (intracellular)
   Genes: UM146_19860

7. Digalactosyl-diacylglycerol galactohydrolase, EC 3.2.1.22
   3-[alpha-D-galactosyl-(1->6)-beta-D-galactosyl]-1,2-diacyl-sn-glycerol + H2O ⇌ D-galactopyranose + 1,2-diacyl-3-beta-D-galactosyl-sn-glycerol  (intracellular)
   Genes: UM146_20835

8. acyl-CoA:1-acyl-sn-glycerol-3-phosphate 2-O-acyltransferase, EC 2.3.1.51
   a 1,2-diacylglycerol-3-phosphate + CoA ⇌ 1-acyl-sn-glycerol 3-phosphate + acyl-CoA  (intracellular)
   Genes: UM146_01250 or MetaCyc_GI9Z_254_MONOMER

9. acyl-CoA:sn-glycerol-3-phosphate 1-O-acyltransferase, EC 2.3.1.15
   CoA + 1-acyl-sn-glycerol 3-phosphate ⇌ acyl-CoA + sn-glycerol 3-phosphate(2-)  (intracellular)
   Genes: UM146_01005 or UM146_11875 or UM146_20320 or MetaCyc_GI9Z_205_MONOMER or MetaCyc_GI9Z_2356_MONOMER or MetaCyc_GI9Z_4059_MONOMER

10. Phosphatidylglycerol:membrane-derived-oligosaccharide-D-glucose glycerophosphotransferase, EC 2.7.8.20
   Diglucosyl-diacylglycerol + sn-glycerol 3-phosphate(2-) ⇌ Glycerophosphoglycoglycerolipid + 1,2-diacyl-sn-glycerol  (intracellular)
   Genes: UM146_22550

11. ATP:1,2-diacylglycerol 3-phosphotransferase, EC 2.7.1.107
   H(+) + a 1,2-diacylglycerol-3-phosphate + ADP ⇌ ATP + 1,2-diacyl-sn-glycerol  (intracellular)
   Genes: UM146_20325 or MetaCyc_GI9Z_4060_MONOMER

12. 1,2-diacyl-sn-glycerol 3-phosphate phosphohydrolase, EC 3.1.3.4, 3.1.3.81
   1,2-diacyl-sn-glycerol + phosphate ⇌ a 1,2-diacylglycerol-3-phosphate + H2O  (intracellular)
   Genes: UM146_20325

Genes: UM146_00730, UM146_14790, MetaCyc_GI9Z_149_MONOMER, MetaCyc_GI9Z_2947_MONOMER, MetaCyc_GI9Z_4465_MONOMER, UM146_01250, MetaCyc_GI9Z_254_MONOMER, UM146_01005, UM146_11875, UM146_20320, MetaCyc_GI9Z_205_MONOMER, MetaCyc_GI9Z_2356_MONOMER, MetaCyc_GI9Z_4059_MONOMER, UM146_11060, UM146_11065, UM146_22320, UM146_22325, MetaCyc_GI9Z_2193_MONOMER, MetaCyc_GI9Z_2194_MONOMER, MetaCyc_GI9Z_2195_MONOMER, MetaCyc_GI9Z_4458_MONOMER, MetaCyc_GI9Z_4459_MONOMER, UM146_19860, MetaCyc_GI9Z_3965_MONOMER, UM146_19985, UM146_22330, MetaCyc_GI9Z_3988_MONOMER, MetaCyc_GI9Z_4460_MONOMER, UM146_20835, UM146_22550, UM146_20325, MetaCyc_GI9Z_4060_MONOMER